iCS382 (desmondlun/MOST), a genome-scale metabolic model of Toxoplasma gondii: subsystems with one or two reactions

- acyl-CoA + acetyl-CoA <-> 3-oxoacyl-CoA + CoA in the mitochondrion. Acetyl-CoA C-acyltransferase (EC 2.3.1.16), no gene assigned.
Subsystem: Beta oxidation